One subsystem of AGORA2 Escherichia coli KTE13, a genome-scale metabolic model of Escherichia coli KTE13, version 2.01: 1161 reactions (part 2 of 6).

reaction | equation | compartment | EC | gene rule | PMID
Release of B12 by SIMPle Diffusion, periplasmatic | Adenosylcobalamin [cytosol] => Adenosylcobalamin [periplasm] | several | - | - | -
2-Oxoglutarate diffusion extracellular to periplasm | 2-Oxoglutarate [extracellular space] <=> 2-Oxoglutarate [periplasm] | several | - | - | -
2-oxoglutarate reversible transport via symport, periplasmatic | 2-Oxoglutarate [periplasm] + H+ [periplasm] <=> 2-Oxoglutarate [cytosol] + H+ [cytosol] | several | - | - | -
L-alanyl-L-aspartate diffusion extracellular to periplasm | L-alanyl-L-aspartate [extracellular space] <=> L-alanyl-L-aspartate [periplasm] | several | - | - | -
L-alanyl-L-aspartate transport via ABC system, periplasmatic | L-alanyl-L-aspartate [periplasm] + ATP [cytosol] + H2O [cytosol] => ADP [cytosol] + L-alanyl-L-aspartate [cytosol] + H+ [cytosol] + phosphate [cytosol] | several | - | - | -
L-alanyl-L-glutamine diffusion extracellular to periplasm | L-alanyl-L-glutamine [extracellular space] <=> L-alanyl-L-glutamine [periplasm] | several | - | - | -
L-alanyl-L-glutamine transport via ABC system, periplasmatic | L-alanyl-L-glutamine [periplasm] + ATP [cytosol] + H2O [cytosol] => ADP [cytosol] + L-alanyl-L-glutamine [cytosol] + H+ [cytosol] + phosphate [cytosol] | several | - | - | -
L-alanyl-L-glutamate diffusion extracellular to periplasm | L-alanyl-L-glutamate [extracellular space] <=> L-alanyl-L-glutamate [periplasm] | several | - | - | -
L-alanyl-L-glutamate transport via ABC system, periplasmatic | L-alanyl-L-glutamate [periplasm] + ATP [cytosol] + H2O [cytosol] => ADP [cytosol] + L-alanyl-L-glutamate [cytosol] + H+ [cytosol] + phosphate [cytosol] | several | - | - | -
L-alanylglycine diffusion extracellular to periplasm | L-alanylglycine [extracellular space] <=> L-alanylglycine [periplasm] | several | - | - | -
L-alanylglycine transport via ABC system, periplasmatic | L-alanylglycine [periplasm] + ATP [cytosol] + H2O [cytosol] => ADP [cytosol] + L-alanylglycine [cytosol] + H+ [cytosol] + phosphate [cytosol] | several | - | - | -
L-alanyl-L-histidine diffusion extracellular to periplasm | L-alanyl-L-histidine [extracellular space] <=> L-alanyl-L-histidine [periplasm] | several | - | - | -
L-alanyl-L-histidine transport via ABC system, periplasmatic | L-alanyl-L-histidine [periplasm] + ATP [cytosol] + H2O [cytosol] => ADP [cytosol] + L-alanyl-L-histidine [cytosol] + H+ [cytosol] + phosphate [cytosol] | several | - | - | -
L-alanyl-L-leucine diffusion extracellular to periplasm | L-alanyl-L-leucine [extracellular space] <=> L-alanyl-L-leucine [periplasm] | several | - | - | -
L-alanyl-L-leucine transport via ABC system, periplasmatic | L-alanyl-L-leucine [periplasm] + ATP [cytosol] + H2O [cytosol] => ADP [cytosol] + L-alanyl-L-leucine [cytosol] + H+ [cytosol] + phosphate [cytosol] | several | - | - | -
L-alanyl-L-threonine diffusion extracellular to periplasm | L-alanyl-L-threonine [extracellular space] <=> L-alanyl-L-threonine [periplasm] | several | - | - | -
L-alanyl-L-threonine transport via ABC system, periplasmatic | L-alanyl-L-threonine [periplasm] + ATP [cytosol] + H2O [cytosol] => ADP [cytosol] + L-alanyl-L-threonine [cytosol] + H+ [cytosol] + phosphate [cytosol] | several | - | - | -
D-alanine diffusion extracellular to periplasm | D-alanine [extracellular space] <=> D-alanine [periplasm] | several | - | - | -
D-Alanine Transport via Proton Symport, periplasmatic | D-alanine [periplasm] + H+ [periplasm] <=> D-alanine [cytosol] + H+ [cytosol] | several | - | - | -
L-alanine diffusion extracellular to periplasm | L-alanine [extracellular space] <=> L-alanine [periplasm] | several | - | - | -
Transport of Alanine via Pat4, periplasmatic | L-alanine [periplasm] <=> L-alanine [cytosol] | several | - | - | -
L-alanine transport in via proton symport, periplasmatic | L-alanine [periplasm] + H+ [periplasm] => L-alanine [cytosol] + H+ [cytosol] | several | - | - | -
Allantoin diffusion extracellular to periplasm | Allantoin [extracellular space] <=> Allantoin [periplasm] | several | - | - | -
Allatoin transport in via proton symport, periplasmatic | Allantoin [periplasm] + H+ [periplasm] <=> Allantoin [cytosol] + H+ [cytosol] | several | - | - | -
4-Hydroxyalprazolam Glucuronide diffusion extracellular to periplasm | 4-Hydroxyalprazolam Glucuronide [extracellular space] <=> 4-Hydroxyalprazolam Glucuronide [periplasm] | several | - | - | -
Glucuronate transport in via proton symport 4-Hydroxyalprazolam Glucuronide, periplasmatic | 4-Hydroxyalprazolam Glucuronide [periplasm] + H+ [periplasm] => 4-Hydroxyalprazolam Glucuronide [cytosol] + H+ [cytosol] | several | - | - | -
beta-glucuronidase reaction product export 4-Hydroxyalprazolam, periplasmatic | 4-Hydroxyalprazolam [cytosol] => 4-Hydroxyalprazolam [periplasm] | several | - | - | -
4-Hydroxyalprazolam diffusion extracellular to periplasm | 4-Hydroxyalprazolam [extracellular space] <=> 4-Hydroxyalprazolam [periplasm] | several | - | - | -
Alpha-Hydroxyalprazolam Glucuronide diffusion extracellular to periplasm | Alpha-Hydroxyalprazolam Glucuronide [extracellular space] <=> Alpha-Hydroxyalprazolam Glucuronide [periplasm] | several | - | - | -
Glucuronate transport in via proton symport Alpha-Hydroxyalprazolam Glucuronide, periplasmatic | Alpha-Hydroxyalprazolam Glucuronide [periplasm] + H+ [periplasm] => Alpha-Hydroxyalprazolam Glucuronide [cytosol] + H+ [cytosol] | several | - | - | -
beta-glucuronidase reaction product export Alpha-Hydroxyalprazolam, periplasmatic | Alpha-Hydroxyalprazolam [cytosol] => Alpha-Hydroxyalprazolam [periplasm] | several | - | - | -
Alpha-Hydroxyalprazolam diffusion extracellular to periplasm | Alpha-Hydroxyalprazolam [extracellular space] <=> Alpha-Hydroxyalprazolam [periplasm] | several | - | - | -
Desmethylalfentanil Glucuronide (AM14 Glucuronide) diffusion extracellular to periplasm | Desmethylalfentanil Glucuronide (AM14 Glucuronide) [extracellular space] <=> Desmethylalfentanil Glucuronide (AM14 Glucuronide) [periplasm] | several | - | - | -
Glucuronate transport in via proton symport Desmethylalfentanil Glucuronide (AM14 Glucuronide), periplasmatic | Desmethylalfentanil Glucuronide (AM14 Glucuronide) [periplasm] + H+ [periplasm] => Desmethylalfentanil Glucuronide (AM14 Glucuronide) [cytosol] + H+ [cytosol] | several | - | - | -
beta-glucuronidase reaction product export Desmethylalfentanil (AM14), periplasmatic | Desmethylalfentanil (AM14) [cytosol] => Desmethylalfentanil (AM14) [periplasm] | several | - | - | -
Desmethylalfentanil (AM14) diffusion extracellular to periplasm | Desmethylalfentanil (AM14) [extracellular space] <=> Desmethylalfentanil (AM14) [periplasm] | several | - | - | -
beta-glucuronidase reaction product export AM1c (cyclosporine), periplasmatic | AM1c (cyclosporine) [cytosol] => AM1c (cyclosporine) [periplasm] | several | - | - | -
AM1c (cyclosporine) diffusion extracellular to periplasm | AM1c (cyclosporine) [extracellular space] <=> AM1c (cyclosporine) [periplasm] | several | - | - | -
AM1c-glucuronide (cyclosporine) diffusion extracellular to periplasm | AM1c-glucuronide (cyclosporine) [extracellular space] <=> AM1c-glucuronide (cyclosporine) [periplasm] | several | - | - | -
Glucuronate transport in via proton symport AM1c-glucuronide (cyclosporine), periplasmatic | AM1c-glucuronide (cyclosporine) [periplasm] + H+ [periplasm] => AM1c-glucuronide (cyclosporine) [cytosol] + H+ [cytosol] | several | - | - | -
N-(4-Hydroxyphenyl)Propanamide Glucuronide (AM5 Glucuronide) diffusion extracellular to periplasm | N-(4-Hydroxyphenyl)Propanamide Glucuronide (AM5 Glucuronide) [extracellular space] <=> N-(4-Hydroxyphenyl)Propanamide Glucuronide (AM5 Glucuronide) [periplasm] | several | - | - | -
Glucuronate transport in via proton symport N-(4-Hydroxyphenyl)Propanamide Glucuronide (AM5 Glucuronide), periplasmatic | N-(4-Hydroxyphenyl)Propanamide Glucuronide (AM5 Glucuronide) [periplasm] + H+ [periplasm] => N-(4-Hydroxyphenyl)Propanamide Glucuronide (AM5 Glucuronide) [cytosol] + H+ [cytosol] | several | - | - | -
beta-glucuronidase reaction product export N-(4-Hydroxyphenyl)Propanamide (AM5), periplasmatic | N-(4-Hydroxyphenyl)Propanamide (AM5) [cytosol] => N-(4-Hydroxyphenyl)Propanamide (AM5) [periplasm] | several | - | - | -
N-(4-Hydroxyphenyl)Propanamide (AM5) diffusion extracellular to periplasm | N-(4-Hydroxyphenyl)Propanamide (AM5) [extracellular space] <=> N-(4-Hydroxyphenyl)Propanamide (AM5) [periplasm] | several | - | - | -
Desmethylnoralfentanil Glucuronide (AM6 Glucuronide) diffusion extracellular to periplasm | Desmethylnoralfentanil Glucuronide (AM6 Glucuronide) [extracellular space] <=> Desmethylnoralfentanil Glucuronide (AM6 Glucuronide) [periplasm] | several | - | - | -
Glucuronate transport in via proton symport Desmethylnoralfentanil Glucuronide (AM6 Glucuronide), periplasmatic | Desmethylnoralfentanil Glucuronide (AM6 Glucuronide) [periplasm] + H+ [periplasm] => Desmethylnoralfentanil Glucuronide (AM6 Glucuronide) [cytosol] + H+ [cytosol] | several | - | - | -
beta-glucuronidase reaction product export Desmethylnoralfentanil (AM6), periplasmatic | Desmethylnoralfentanil (AM6) [cytosol] => Desmethylnoralfentanil (AM6) [periplasm] | several | - | - | -
Desmethylnoralfentanil (AM6) diffusion extracellular to periplasm | Desmethylnoralfentanil (AM6) [extracellular space] <=> Desmethylnoralfentanil (AM6) [periplasm] | several | - | - | -
Carboxylamiodarone Glucuronide (M19) diffusion extracellular to periplasm | Carboxylamiodarone Glucuronide (M19) [extracellular space] <=> Carboxylamiodarone Glucuronide (M19) [periplasm] | several | - | - | -
Glucuronate transport in via proton symport Carboxylamiodarone Glucuronide (M19), periplasmatic | Carboxylamiodarone Glucuronide (M19) [periplasm] + H+ [periplasm] => Carboxylamiodarone Glucuronide (M19) [cytosol] + H+ [cytosol] | several | - | - | -
beta-glucuronidase reaction product export Carboxylamiodarone (M12), periplasmatic | Carboxylamiodarone (M12) [cytosol] => Carboxylamiodarone (M12) [periplasm] | several | - | - | -
Carboxylamiodarone (M12) diffusion extracellular to periplasm | Carboxylamiodarone (M12) [extracellular space] <=> Carboxylamiodarone (M12) [periplasm] | several | - | - | -
Amiodarone Glucuronide (M16) diffusion extracellular to periplasm | Amiodarone Glucuronide (M16) [extracellular space] <=> Amiodarone Glucuronide (M16) [periplasm] | several | - | - | -
Glucuronate transport in via proton symport Amiodarone Glucuronide (M16), periplasmatic | Amiodarone Glucuronide (M16) [periplasm] + H+ [periplasm] => Amiodarone Glucuronide (M16) [cytosol] + H+ [cytosol] | several | - | - | -
beta-glucuronidase reaction product export Amiodarone, periplasmatic | Amiodarone [cytosol] => Amiodarone [periplasm] | several | - | - | -
Amiodarone diffusion extracellular to periplasm | Amiodarone [extracellular space] <=> Amiodarone [periplasm] | several | - | - | -
Amantadine M6 Glucuronide diffusion extracellular to periplasm | Amantadine M6 Glucuronide [extracellular space] <=> Amantadine M6 Glucuronide [periplasm] | several | - | - | -
Glucuronate transport in via proton symport Amantadine M6 Glucuronide, periplasmatic | Amantadine M6 Glucuronide [periplasm] + H+ [periplasm] => Amantadine M6 Glucuronide [cytosol] + H+ [cytosol] | several | - | - | -
beta-glucuronidase reaction product export Oxidation Product Of M3 M6, periplasmatic | Oxidation Product Of M3 M6 [cytosol] => Oxidation Product Of M3 M6 [periplasm] | several | - | - | -
Oxidation Product Of M3 M6 diffusion extracellular to periplasm | Oxidation Product Of M3 M6 [extracellular space] <=> Oxidation Product Of M3 M6 [periplasm] | several | - | - | -
4-Aminobenzoylglycine Glucuronide diffusion extracellular to periplasm | 4-Aminobenzoylglycine Glucuronide [extracellular space] <=> 4-Aminobenzoylglycine Glucuronide [periplasm] | several | - | - | -
Glucuronate transport in via proton symport 4-Aminobenzoylglycine Glucuronide, periplasmatic | 4-Aminobenzoylglycine Glucuronide [periplasm] + H+ [periplasm] => 4-Aminobenzoylglycine Glucuronide [cytosol] + H+ [cytosol] | several | - | - | -
beta-glucuronidase reaction product export 4-Aminobenzoylglycine, periplasmatic | 4-Aminobenzoylglycine [cytosol] => 4-Aminobenzoylglycine [periplasm] | several | - | - | -
4-Aminobenzoylglycine diffusion extracellular to periplasm | 4-Aminobenzoylglycine [extracellular space] <=> 4-Aminobenzoylglycine [periplasm] | several | - | - | -
7-Amino Nitrozepam diffusion extracellular to periplasm | 7-Amino Nitrozepam [extracellular space] <=> 7-Amino Nitrozepam [periplasm] | several | - | - | -
L-arabinose diffusion extracellular to periplasm | L-arabinose [extracellular space] <=> L-arabinose [periplasm] | several | - | - | -
L-arabinose transport via ABC system, periplasmatic | L-arabinose [periplasm] + ATP [cytosol] + H2O [cytosol] => ADP [cytosol] + L-arabinose [cytosol] + H+ [cytosol] + phosphate [cytosol] | several | 3.6.3.17 | - | -
L-arabinose transport via proton symport, periplasmatic | L-arabinose [periplasm] + H+ [periplasm] <=> L-arabinose [cytosol] + H+ [cytosol] | several | - | - | -
Arbutin diffusion extracellular to periplasm | Arbutin [extracellular space] <=> Arbutin [periplasm] | several | - | - | -
arbutin transport via PEP:Pyr PTS, periplasmatic | Arbutin [periplasm] + Phosphoenolpyruvate [cytosol] => Arbutin 6-phosphate [cytosol] + Pyruvate [cytosol] | several | - | - | -
L-arginine diffusion extracellular to periplasm | L-arginine [extracellular space] <=> L-arginine [periplasm] | several | - | - | -
Y+Lat2 Utilized Transport, periplasmatic | L-arginine [periplasm] + Ornithine [cytosol] <=> L-arginine [cytosol] + Ornithine [periplasm] | several | - | - | -
ornithine transport via ABC system, periplasmatic | ATP [cytosol] + H2O [cytosol] + Ornithine [periplasm] => ADP [cytosol] + H+ [cytosol] + Ornithine [cytosol] + phosphate [cytosol] | several | 3.6.3.21 | - | -
putrescine/ornithine antiporter, periplasmatic | Ornithine [cytosol] + Putrescine [periplasm] <=> Ornithine [periplasm] + Putrescine [cytosol] | several | - | - | -
Ornithine diffusion extracellular to periplasm | Ornithine [extracellular space] <=> Ornithine [periplasm] | several | - | - | -
putrescine excretion (cytosol to extracellular), periplasmatic | Putrescine [cytosol] => Putrescine [periplasm] | several | - | - | -
Putrescine-ABC transport, periplasmatic | ATP [cytosol] + H2O [cytosol] + Putrescine [periplasm] => ADP [cytosol] + H+ [cytosol] + phosphate [cytosol] + Putrescine [cytosol] | several | 3.6.3.31 | - | -
putrescine transport in via proton symport, periplasmatic | H+ [periplasm] + Putrescine [periplasm] => H+ [cytosol] + Putrescine [cytosol] | several | - | - | -
Putrescine diffusion extracellular to periplasm | Putrescine [extracellular space] <=> Putrescine [periplasm] | several | - | - | -
L-asparagine diffusion extracellular to periplasm | L-asparagine [extracellular space] <=> L-asparagine [periplasm] | several | - | - | -
L-asparagine reversible transport via proton symport, periplasmatic | L-asparagine [periplasm] + H+ [periplasm] <=> L-asparagine [cytosol] + H+ [cytosol] | several | - | - | -
arsenite diffusion extracellular to periplasm | arsenite [extracellular space] <=> arsenite [periplasm] | several | - | - | -
arsenite transport via diffusion, periplasmatic | arsenite [periplasm] <=> arsenite [cytosol] | several | - | - | -
arsenate diffusion extracellular to periplasm | arsenate [extracellular space] <=> arsenate [periplasm] | several | - | - | -
Arsenate transport via permease, periplasmatic | arsenate [periplasm] <=> arsenate [cytosol] | several | - | - | -
L-aspartate diffusion extracellular to periplasm | L-aspartate [extracellular space] <=> L-aspartate [periplasm] | several | - | - | -
L-aspartate transport via ABC system, periplasmatic | L-aspartate [periplasm] + ATP [cytosol] + H2O [cytosol] => ADP [cytosol] + L-aspartate [cytosol] + H+ [cytosol] + phosphate [cytosol] | several | 3.6.3.21 | - | -
Aspartate transport via proton symport (2 H) irreversible, periplasmatic | L-aspartate [periplasm] + 2 H+ [periplasm] => L-aspartate [cytosol] + 2 H+ [cytosol] | several | - | - | -
L-asparate transport via proton symport (3 H), periplasmatic | L-aspartate [periplasm] + 3 H+ [periplasm] => L-aspartate [cytosol] + 3 H+ [cytosol] | several | - | - | -
beta-glucuronidase reaction product export atorvastatin-acid, periplasmatic | atorvastatin-acid [cytosol] => atorvastatin-acid [periplasm] | several | - | - | -
atorvastatin-acid diffusion extracellular to periplasm | atorvastatin-acid [extracellular space] <=> atorvastatin-acid [periplasm] | several | - | - | -
atorvastatin-acyl-glucuronide / G2 diffusion extracellular to periplasm | atorvastatin-acyl-glucuronide / G2 [extracellular space] <=> atorvastatin-acyl-glucuronide / G2 [periplasm] | several | - | - | -
Glucuronate transport in via proton symport atorvastatin-acyl-glucuronide / G2, periplasmatic | atorvastatin-acyl-glucuronide / G2 [periplasm] + H+ [periplasm] => atorvastatin-acyl-glucuronide / G2 [cytosol] + H+ [cytosol] | several | - | - | -
atorvastatin-ether-glucuronide -G1 diffusion extracellular to periplasm | atorvastatin-ether-glucuronide -G1 [extracellular space] <=> atorvastatin-ether-glucuronide -G1 [periplasm] | several | - | - | -
Glucuronate transport in via proton symport atorvastatin-ether-glucuronide -G1, periplasmatic | atorvastatin-ether-glucuronide -G1 [periplasm] + H+ [periplasm] => atorvastatin-ether-glucuronide -G1 [cytosol] + H+ [cytosol] | several | - | - | -
atorvastatin-lactone-ether-glucuronide / G3 diffusion extracellular to periplasm | atorvastatin-lactone-ether-glucuronide / G3 [extracellular space] <=> atorvastatin-lactone-ether-glucuronide / G3 [periplasm] | several | - | - | -
Glucuronate transport in via proton symport atorvastatin-lactone-ether-glucuronide / G3, periplasmatic | atorvastatin-lactone-ether-glucuronide / G3 [periplasm] + H+ [periplasm] => atorvastatin-lactone-ether-glucuronide / G3 [cytosol] + H+ [cytosol] | several | - | - | -
beta-glucuronidase reaction product export atorvastatin-lactone, periplasmatic | atorvastatin-lactone [cytosol] => atorvastatin-lactone [periplasm] | several | - | - | -
atorvastatin-lactone diffusion extracellular to periplasm | atorvastatin-lactone [extracellular space] <=> atorvastatin-lactone [periplasm] | several | - | - | -
Bis-(P-Hydroxy-Phenyl)-Pyridyl-2-Methane Glucuronide diffusion extracellular to periplasm | Bis-(P-Hydroxy-Phenyl)-Pyridyl-2-Methane Glucuronide [extracellular space] <=> Bis-(P-Hydroxy-Phenyl)-Pyridyl-2-Methane Glucuronide [periplasm] | several | - | - | -
Glucuronate transport in via proton symport Bis-(P-Hydroxy-Phenyl)-Pyridyl-2-Methane Glucuronide, periplasmatic | Bis-(P-Hydroxy-Phenyl)-Pyridyl-2-Methane Glucuronide [periplasm] + H+ [periplasm] => Bis-(P-Hydroxy-Phenyl)-Pyridyl-2-Methane Glucuronide [cytosol] + H+ [cytosol] | several | - | - | -
beta-glucuronidase reaction product export (Bis-(P-Hydroxyphenyl)-Pyridyl-2-Methane, periplasmatic | (Bis-(P-Hydroxyphenyl)-Pyridyl-2-Methane [cytosol] => (Bis-(P-Hydroxyphenyl)-Pyridyl-2-Methane [periplasm] | several | - | - | -
(Bis-(P-Hydroxyphenyl)-Pyridyl-2-Methane diffusion extracellular to periplasm | (Bis-(P-Hydroxyphenyl)-Pyridyl-2-Methane [extracellular space] <=> (Bis-(P-Hydroxyphenyl)-Pyridyl-2-Methane [periplasm] | several | - | - | -
beta-glucuronidase reaction product export BILR 355, periplasmatic | BILR 355 [cytosol] => BILR 355 [periplasm] | several | - | - | -
BILR 355 diffusion extracellular to periplasm | BILR 355 [extracellular space] <=> BILR 355 [periplasm] | several | - | - | -
BILR M10 diffusion extracellular to periplasm | BILR M10 [extracellular space] <=> BILR M10 [periplasm] | several | - | - | -
Glucuronate transport in via proton symport BILR M10, periplasmatic | BILR M10 [periplasm] + H+ [periplasm] => BILR M10 [cytosol] + H+ [cytosol] | several | - | - | -
BILR M12 diffusion extracellular to periplasm | BILR M12 [extracellular space] <=> BILR M12 [periplasm] | several | - | - | -
Glucuronate transport in via proton symport BILR M12, periplasmatic | BILR M12 [periplasm] + H+ [periplasm] => BILR M12 [cytosol] + H+ [cytosol] | several | - | - | -
beta-glucuronidase reaction product export BILR M14, periplasmatic | BILR M14 [cytosol] => BILR M14 [periplasm] | several | - | - | -
BILR M14 diffusion extracellular to periplasm | BILR M14 [extracellular space] <=> BILR M14 [periplasm] | several | - | - | -
BILR M15 diffusion extracellular to periplasm | BILR M15 [extracellular space] <=> BILR M15 [periplasm] | several | - | - | -
Glucuronate transport in via proton symport BILR M15, periplasmatic | BILR M15 [periplasm] + H+ [periplasm] => BILR M15 [cytosol] + H+ [cytosol] | several | - | - | -
BILR M16 diffusion extracellular to periplasm | BILR M16 [extracellular space] <=> BILR M16 [periplasm] | several | - | - | -
Glucuronate transport in via proton symport BILR M16, periplasmatic | BILR M16 [periplasm] + H+ [periplasm] => BILR M16 [cytosol] + H+ [cytosol] | several | - | - | -
beta-glucuronidase reaction product export BILR M7, periplasmatic | BILR M7 [cytosol] => BILR M7 [periplasm] | several | - | - | -
BILR M7 diffusion extracellular to periplasm | BILR M7 [extracellular space] <=> BILR M7 [periplasm] | several | - | - | -
Bosentan Glucuronide diffusion extracellular to periplasm | Bosentan Glucuronide [extracellular space] <=> Bosentan Glucuronide [periplasm] | several | - | - | -
Glucuronate transport in via proton symport Bosentan Glucuronide, periplasmatic | Bosentan Glucuronide [periplasm] + H+ [periplasm] => Bosentan Glucuronide [cytosol] + H+ [cytosol] | several | - | - | -
beta-glucuronidase reaction product export Bosentan, periplasmatic | Bosentan [cytosol] => Bosentan [periplasm] | several | - | - | -
Bosentan diffusion extracellular to periplasm | Bosentan [extracellular space] <=> Bosentan [periplasm] | several | - | - | -
Biotin diffusion extracellular to periplasm | Biotin [extracellular space] <=> Biotin [periplasm] | several | - | - | -
Biotin uptake via permease (reversible), periplasmatic | Biotin [periplasm] <=> Biotin [cytosol] | several | - | - | -
butanesulfonate diffusion extracellular to periplasm | butanesulfonate [extracellular space] <=> butanesulfonate [periplasm] | several | - | - | -
butanesulfonate transport via ABC system, periplasmatic | ATP [cytosol] + butanesulfonate [periplasm] + H2O [cytosol] => ADP [cytosol] + butanesulfonate [cytosol] + H+ [cytosol] + phosphate [cytosol] | several | - | - | -
Benzamide transport via proton symport, periplasm | Benzamide [periplasm] + H+ [periplasm] <=> Benzamide [cytosol] + H+ [cytosol] | several | - | - | -
Benzoic Acid Glucuronide diffusion extracellular to periplasm | Benzoic Acid Glucuronide [extracellular space] <=> Benzoic Acid Glucuronide [periplasm] | several | - | - | -
Glucuronate transport in via proton symport Benzoic Acid Glucuronide, periplasmatic | Benzoic Acid Glucuronide [periplasm] + H+ [periplasm] => Benzoic Acid Glucuronide [cytosol] + H+ [cytosol] | several | - | - | -
beta-glucuronidase reaction product export Benzoate, periplasmatic | benzoate [cytosol] => benzoate [periplasm] | several | - | - | -
benzoate diffusion extracellular to periplasm | benzoate [extracellular space] <=> benzoate [periplasm] | several | - | - | -
chenodeoxycholate diffusion extracellular to periplasm | chenodeoxycholate [extracellular space] <=> chenodeoxycholate [periplasm] | several | - | - | -
Bile acid transport, chenodeoxycholate, periplasmatic | chenodeoxycholate [periplasm] + H+ [periplasm] <=> chenodeoxycholate [cytosol] + H+ [cytosol] | several | - | - | -
calcium(2+) diffusion extracellular to periplasm | calcium(2+) [extracellular space] <=> calcium(2+) [periplasm] | several | 3.6.3.8 | - | -
Calcium transport via proton antiport, irreversible, periplasmatic | calcium(2+) [periplasm] + H+ [cytosol] => calcium(2+) [cytosol] + H+ [periplasm] | several | - | - | -
S-carboxy ibuprofen glucuronide diffusion extracellular to periplasm | S-carboxy ibuprofen glucuronide [extracellular space] <=> S-carboxy ibuprofen glucuronide [periplasm] | several | - | - | -
Glucuronate transport in via proton symport (in),S-carboxy ibuprofen glucuronide, periplasmatic | S-carboxy ibuprofen glucuronide [periplasm] + H+ [periplasm] => S-carboxy ibuprofen glucuronide [cytosol] + H+ [cytosol] | several | - | - | -
beta-glucuronidase reaction product export,S-carboxy ibuprofen, periplasmatic | S-carboxy ibuprofen [cytosol] => S-carboxy ibuprofen [periplasm] | several | - | - | -
S-carboxy ibuprofen diffusion extracellular to periplasm | S-carboxy ibuprofen [extracellular space] <=> S-carboxy ibuprofen [periplasm] | several | - | - | -
Cob(I)alamin diffusion extracellular to periplasm | Cob(I)alamin [extracellular space] <=> Cob(I)alamin [periplasm] | several | - | - | -
Cob(1)alamin transport via ABC system, periplasmatic | ATP [cytosol] + Cob(I)alamin [periplasm] + H2O [cytosol] => ADP [cytosol] + Cob(I)alamin [cytosol] + H+ [cytosol] + phosphate [cytosol] | several | 3.6.3.33 | - | -
Cobalamin secretion, periplasmatic | Cob(I)alamin [cytosol] => Cob(I)alamin [periplasm] | several | - | - | -
Cob(II)alamin diffusion extracellular to periplasm | Cob(II)alamin [extracellular space] <=> Cob(II)alamin [periplasm] | several | - | - | -
Cob(II)alamin transport via ABC system, periplasmatic | ATP [cytosol] + Cob(II)alamin [periplasm] + H2O [cytosol] => ADP [cytosol] + Cob(II)alamin [cytosol] + H+ [cytosol] + phosphate [cytosol] | several | - | - | -
Carbamazepine Glucuronide diffusion extracellular to periplasm | Carbamazepine Glucuronide [extracellular space] <=> Carbamazepine Glucuronide [periplasm] | several | - | - | -
Glucuronate transport in via proton symport Carbamazepine Glucuronide, periplasmatic | Carbamazepine Glucuronide [periplasm] + H+ [periplasm] => Carbamazepine Glucuronide [cytosol] + H+ [cytosol] | several | - | - | -
beta-glucuronidase reaction product export Carbamazepine, periplasmatic | Carbamazepine [cytosol] => Carbamazepine [periplasm] | several | - | - | -
Carbamazepine diffusion extracellular to periplasm | Carbamazepine [extracellular space] <=> Carbamazepine [periplasm] | several | - | - | -
cadmium transport out via ABC system, periplasmatic | ATP [cytosol] + Cadmium [cytosol] + H2O [cytosol] => ADP [cytosol] + Cadmium [periplasm] + H+ [cytosol] + phosphate [cytosol] | several | - | - | -
Cadmium diffusion extracellular to periplasm | Cadmium [extracellular space] <=> Cadmium [periplasm] | several | - | - | -
CD6168 Glucuronide diffusion extracellular to periplasm | CD6168 Glucuronide [extracellular space] <=> CD6168 Glucuronide [periplasm] | several | - | - | -
Glucuronate transport in via proton symport CD6168 Glucuronide, periplasmatic | CD6168 Glucuronide [periplasm] + H+ [periplasm] => CD6168 Glucuronide [cytosol] + H+ [cytosol] | several | - | - | -
beta-glucuronidase reaction product export CD6168, periplasmatic | CD6168 [cytosol] => CD6168 [periplasm] | several | - | - | -
CD6168 diffusion extracellular to periplasm | CD6168 [extracellular space] <=> CD6168 [periplasm] | several | - | - | -
cellobiose diffusion extracellular to periplasm | cellobiose [extracellular space] <=> cellobiose [periplasm] | several | - | - | -
cellobiose transport via PEPPyr PTS, periplasmatic | cellobiose [periplasm] + Phosphoenolpyruvate [cytosol] => 6-Phospho-beta-D-glucosyl-(1,4)-D-glucose [cytosol] + Pyruvate [cytosol] | several | - | - | -
L-cysteinylglycine diffusion extracellular to periplasm | L-cysteinylglycine [extracellular space] <=> L-cysteinylglycine [periplasm] | several | - | - | -
L-cysteinylglycine transport via ABC system, periplasmatic | ATP [cytosol] + L-cysteinylglycine [periplasm] + H2O [cytosol] => ADP [cytosol] + L-cysteinylglycine [cytosol] + H+ [cytosol] + phosphate [cytosol] | several | - | - | -
Chloramphenicol 3-Glucuronide diffusion extracellular to periplasm | Chloramphenicol 3-Glucuronide [extracellular space] <=> Chloramphenicol 3-Glucuronide [periplasm] | several | - | - | -
Glucuronate transport in via proton symport Chloramphenicol 3-Glucuronide, periplasmatic | Chloramphenicol 3-Glucuronide [periplasm] + H+ [periplasm] => Chloramphenicol 3-Glucuronide [cytosol] + H+ [cytosol] | several | - | - | -
beta-glucuronidase reaction product export Chloramphenicol, periplasmatic | Chloramphenicol [cytosol] => Chloramphenicol [periplasm] | several | - | - | -
Chloramphenicol diffusion extracellular to periplasm | Chloramphenicol [extracellular space] <=> Chloramphenicol [periplasm] | several | - | - | -
Cholate diffusion extracellular to periplasm | Cholate [extracellular space] <=> Cholate [periplasm] | several | - | - | -
Bile acid transport, cholate, periplasmatic | Cholate [periplasm] + H+ [periplasm] <=> Cholate [cytosol] + H+ [cytosol] | several | - | - | -
Choline diffusion extracellular to periplasm | Choline [extracellular space] <=> Choline [periplasm] | several | - | - | -
choline transport via proton symport, reversible, periplasmatic | Choline [periplasm] + H+ [periplasm] <=> Choline [cytosol] + H+ [cytosol] | several | - | - | -
Citrate diffusion extracellular to periplasm | Citrate [extracellular space] <=> Citrate [periplasm] | several | - | - | -
Citrate transport via succinate antiport, periplasmatic | Citrate [periplasm] + Succinate [cytosol] <=> Citrate [cytosol] + Succinate [periplasm] | several | - | - | -
succinate transport via proton symport (2 H), periplasmatic | 2 H+ [periplasm] + Succinate [periplasm] => 2 H+ [cytosol] + Succinate [cytosol] | several | - | - | -
Succinate transport via diffusion, periplasmatic | Succinate [cytosol] <=> Succinate [periplasm] | several | - | - | -
Succintate transport via proton symport (3 H), periplasmatic | 3 H+ [periplasm] + Succinate [periplasm] => 3 H+ [cytosol] + Succinate [cytosol] | several | - | - | -
Succinate diffusion extracellular to periplasm | Succinate [extracellular space] <=> Succinate [periplasm] | several | - | - | -
Carboxycelecoxib Glucuronide diffusion extracellular to periplasm | Carboxycelecoxib Glucuronide [extracellular space] <=> Carboxycelecoxib Glucuronide [periplasm] | several | - | - | -
Glucuronate transport in via proton symport Carboxycelecoxib Glucuronide, periplasmatic | Carboxycelecoxib Glucuronide [periplasm] + H+ [periplasm] => Carboxycelecoxib Glucuronide [cytosol] + H+ [cytosol] | several | - | - | -
beta-glucuronidase reaction product export Carboxycelecoxib, periplasmatic | Carboxycelecoxib [cytosol] => Carboxycelecoxib [periplasm] | several | - | - | -
Carboxycelecoxib diffusion extracellular to periplasm | Carboxycelecoxib [extracellular space] <=> Carboxycelecoxib [periplasm] | several | - | - | -
Celecoxib Glucuronide diffusion extracellular to periplasm | Celecoxib Glucuronide [extracellular space] <=> Celecoxib Glucuronide [periplasm] | several | - | - | -
Glucuronate transport in via proton symport Celecoxib Glucuronide, periplasmatic | Celecoxib Glucuronide [periplasm] + H+ [periplasm] => Celecoxib Glucuronide [cytosol] + H+ [cytosol] | several | - | - | -
beta-glucuronidase reaction product export Celecoxib, periplasmatic | Celecoxib [cytosol] => Celecoxib [periplasm] | several | - | - | -
Celecoxib diffusion extracellular to periplasm | Celecoxib [extracellular space] <=> Celecoxib [periplasm] | several | - | - | -
beta-glucuronidase reaction product export Clopidogrel Carboxylic Acid, periplasmatic | Clopidogrel Carboxylic Acid [cytosol] => Clopidogrel Carboxylic Acid [periplasm] | several | - | - | -
Clopidogrel Carboxylic Acid diffusion extracellular to periplasm | Clopidogrel Carboxylic Acid [extracellular space] <=> Clopidogrel Carboxylic Acid [periplasm] | several | - | - | -
Clopidogrel Acyl-Beta-D-Glucuronide diffusion extracellular to periplasm | Clopidogrel Acyl-Beta-D-Glucuronide [extracellular space] <=> Clopidogrel Acyl-Beta-D-Glucuronide [periplasm] | several | - | - | -
Glucuronate transport in via proton symport Clopidogrel Acyl-Beta-D-Glucuronide, periplasmatic | Clopidogrel Acyl-Beta-D-Glucuronide [periplasm] + H+ [periplasm] => Clopidogrel Acyl-Beta-D-Glucuronide [cytosol] + H+ [cytosol] | several | - | - | -
Chloride diffusion extracellular to periplasm | Chloride [extracellular space] <=> Chloride [periplasm] | several | - | - | -
Major Facilitator(MFS) TCDB:2.A.1.14.6, periplasmatic | Chloride [periplasm] <=> Chloride [cytosol] | several | - | - | -
carbon dioxide diffusion extracellular to periplasm | CO2 [extracellular space] <=> CO2 [periplasm] | several | - | - | -
CO2 Transporter via Diffusion, periplasmatic | CO2 [periplasm] <=> CO2 [cytosol] | several | - | - | -
Co2+ diffusion extracellular to periplasm | Co2+ [extracellular space] <=> Co2+ [periplasm] | several | - | - | -
cobalt transport in/out via permease (no H+), periplasmatic | Co2+ [cytosol] <=> Co2+ [periplasm] | several | - | - | -
L-Carnitine diffusion extracellular to periplasm | L-Carnitine [extracellular space] <=> L-Carnitine [periplasm] | several | - | - | -
Carnitine/butyrobetaine antiporter, periplasmatic | L-Carnitine [periplasm] + gamma-butyrobetaine [cytosol] <=> L-Carnitine [cytosol] + gamma-butyrobetaine [periplasm] | several | - | - | -
gamma-butyrobetaine diffusion extracellular to periplasm | gamma-butyrobetaine [extracellular space] <=> gamma-butyrobetaine [periplasm] | several | - | - | -
beta-glucuronidase reaction product export cerivastatin-M1, periplasmatic | cerivastatin-M1 [cytosol] => cerivastatin-M1 [periplasm] | several | - | - | -
cerivastatin-M1 diffusion extracellular to periplasm | cerivastatin-M1 [extracellular space] <=> cerivastatin-M1 [periplasm] | several | - | - | -
beta-glucuronidase reaction product export cerivastatin-M23, periplasmatic | cerivastatin-M23 [cytosol] => cerivastatin-M23 [periplasm] | several | - | - | -
cerivastatin-M23 diffusion extracellular to periplasm | cerivastatin-M23 [extracellular space] <=> cerivastatin-M23 [periplasm] | several | - | - | -
cytosine diffusion extracellular to periplasm | cytosine [extracellular space] <=> cytosine [periplasm] | several | - | - | -
cytosine transport in via proton symport, periplasmatic | cytosine [periplasm] + H+ [periplasm] => cytosine [cytosol] + H+ [cytosol] | several | - | - | -
crotonobetaine diffusion extracellular to periplasm | crotonobetaine [extracellular space] <=> crotonobetaine [periplasm] | several | - | - | -
Crotonobetaine transport, periplasmatic | crotonobetaine [cytosol] => crotonobetaine [periplasm] | several | - | - | -

Subsystem: Transport, periplasmatic